Degradation of aromatic compounds - Vibrio tubiashii
KEGG pathway vtu01220
Organism: Vibrio tubiashii (Prokaryotes > Bacteria > other Gammaproteobacteria > Vibrio)
Derived from the reference map by orthology, which does not show that the pathway is active here.
Only part of this genome's gene assignments is listed here.
Class: Pathway map

Microorganisms are known to be capable of degrading diverse chemical substances including man-made chemicals in the environment that are mostly aromatic compounds. This diagram illustrates combination patterns of reaction modules for biodegradation of aromatic compounds, consisting of three main types of ring dihydroxylation modules, followed by meta- or ortho-cleavage modules, together with an optional preprocessing module for converting methyl group to carboxyl group on the aromatic ring.

Reactions:
  Acetaldehyde => Acetyl-CoA. Acetaldehyde + CoA + NAD+ <=> Acetyl-CoA + NADH + H+ (R00228, EC 1.2.1.10). Catalysed by acetaldehyde dehydrogenase / alcohol dehydrogenase: IX91_10630.
  5-Carboxymethyl-2-hydroxymuconate <=> 5-Carboxy-2-oxohept-3-enedioate (R04379, EC 5.3.3.10). Catalysed by 5-carboxymethyl-2-hydroxymuconate isomerase: IX91_14045.
  2-Carboxy-2,5-dihydro-5-oxofuran-2-acetate => 2-Oxo-2,3-dihydrofuran-5-acetate. 2-Carboxy-2,5-dihydro-5-oxofuran-2-acetate <=> 2-Oxo-2,3-dihydrofuran-5-acetate + CO2 (R03470, EC 4.1.1.44). Catalysed by 4-carboxymuconolactone decarboxylase: IX91_06595.
  Phenol => 4-Hydroxybenzoate. 4-Hydroxybenzoate <=> Phenol + CO2 (R01238, EC 4.1.1.61). Catalysed by flavin prenyltransferase: IX91_13550.
  epsilon-Caprolactone => 6-Hydroxyhexanoic acid. epsilon-Caprolactone + H2O <=> 6-Hydroxyhexanoic acid (R03751, EC 3.1.1.17). Catalysed by gluconolactonase: IX91_17635.
  1-Hydroxymethylnaphthalene => 1-Naphthaldehyde. 1-Hydroxymethylnaphthalene + NAD+ <=> 1-Naphthaldehyde + NADH + H+ (R06917, EC 1.1.1.1). Catalysed by S-(hydroxymethyl)glutathione dehydrogenase / alcohol dehydrogenase: IX91_14505; acetaldehyde dehydrogenase / alcohol dehydrogenase: IX91_10630; alcohol dehydrogenase: IX91_21220.
  (2-Naphthyl)methanol => 2-Naphthaldehyde. (2-Naphthyl)methanol + NAD+ <=> 2-Naphthaldehyde + NADH + H+ (R06927, EC 1.1.1.1). Catalysed by S-(hydroxymethyl)glutathione dehydrogenase / alcohol dehydrogenase: IX91_14505; acetaldehyde dehydrogenase / alcohol dehydrogenase: IX91_10630; alcohol dehydrogenase: IX91_21220.
